One subsystem of AGORA2 Lactobacillus plantarum WCFS1, a genome-scale metabolic model of Lactobacillus plantarum WCFS1, version 2.01: 4 reactions and 5 genes.
Reactions are grouped by the subsystem they have in other AGORA2 strains.

- L-cysteinylglycine + H2O → L-cysteine + Glycine in the cytoplasm. Alanyl Aminopeptidase (Cys-Gly) (EC 3.4.11.1, 3.4.11.2, 3.4.11.23, 3.4.13.-, 3.4.13.18), encoded by 220668.9.peg.1344 or 220668.9.peg.213.
- ATP + L-cysteine + L-glutamate → ADP + gamma-L-Glutamyl-L-cysteine + H+ + phosphate in the cytoplasm. Gamma-Glutamylcysteine Synthetase (EC 6.3.2.2), encoded by 220668.9.peg.1965 or 220668.9.peg.1975.
- ATP + gamma-L-Glutamyl-L-cysteine + Glycine → ADP + Reduced glutathione + H+ + phosphate in the cytoplasm. Glutathione Synthetase (EC 6.3.2.3), encoded by 220668.9.peg.1975.
- 2 Reduced glutathione + Hydrogen peroxide → Oxidized glutathione + 2 H2O in the cytoplasm. Glutathione Peroxidase (EC 1.11.1.9), encoded by 220668.9.peg.183.

Genes: 220668.9.peg.1344, 220668.9.peg.213, 220668.9.peg.1965, 220668.9.peg.1975, 220668.9.peg.183

Subsystem: Glutathione metabolism